One subsystem of BiGGr 562_50948, a genome-scale metabolic model of Escherichia coli (genome 562.50948): 14 reactions and 10 genes.
The model file names no subsystems; reactions are grouped by the subsystem or pathway that their identifiers have in BiGG, VMH, KEGG or MetaCyc, so a group may be only a fragment of its pathway.

1. homoserine O-succinyltransferase, EC 2.3.1.46
   L-homoserine + succinyl-CoA(5-) -> coenzyme A(4-) + O-succinyl-L-homoserinate(1-)  (cytosol)
   Genes: LGEPGJDI_04270

2. L-amino acid N-acyltransferase
   acetyl-CoA(4-) + L-methionine <-> N-acetyl-L-methionine(1-) + coenzyme A(4-) + hydron  (cytosol)
   Genes: LGEPGJDI_02411

3. O-succinylhomoserine lyase (L-cysteine), EC 2.5.1.48
   L-cysteine zwitterion + O-succinyl-L-homoserinate(1-) -> L-cystathionine + hydron + succinate(2-)  (cytosol)
   Genes: LGEPGJDI_04344

4. cystathionine b-lyase, EC 4.4.1.8
   L-cystathionine + H2O -> L-homocysteine zwitterion + ammonium + pyruvate  (cytosol)
   Genes: LGEPGJDI_00709 or LGEPGJDI_02269

5. homocysteine S-methyltransferase, EC 2.1.1, 2.1.1.10
   (S)-S-adenosyl-L-methionine + L-homocysteine zwitterion -> S-adenosyl-L-homocysteine zwitterion + hydron + L-methionine  (cytosol)
   Genes: GAP

6. S-adenosylhomocysteine nucleosidase, EC 3.2.2.9
   S-adenosyl-L-homocysteine zwitterion + H2O -> adenine + S-(5-deoxy-D-ribos-5-yl)-L-homocysteine  (cytosol)
   Genes: LGEPGJDI_03706

7. S-ribosylhomocysteine cleavage enzyme, EC 4.4.1.21
   S-(5-deoxy-D-ribos-5-yl)-L-homocysteine -> (S)-4,5-dihydroxypentane-2,3-dione + L-homocysteine zwitterion  (cytosol)
   Genes: DOGFJJGP_01137

8. autoinducer-2 kinase
   ATP(4-) + (S)-4,5-dihydroxypentane-2,3-dione -> ADP(3-) + (2S)-2-hydroxy-3,4-diketopentyl phosphate(2-) + hydron  (cytosol)
   Genes: DOGFJJGP_02345

9. 4,5-dihydroxy-2,3-pentanedione cyclization (spontaneous)
   (S)-4,5-dihydroxypentane-2,3-dione -> (2R,4S)-2-methyl-2,4-dihydroxydihydrofuran-3-one  (cytosol)
   Genes: none (spontaneous)

10. (2R,4S)-2-methyl-2,3,3,4-tetrahydroxytetrahydrofuran synthesis (spontaneous)
   H2O + (2R,4S)-2-methyl-2,4-dihydroxydihydrofuran-3-one -> (2R,4S)-2-methyltetrahydrofuran-2,3,3,4-tetrol  (cytosol)
   Genes: none (spontaneous)

11. Homocysteine Methyltransferase, EC 2.1.1.10
   L-homocysteine zwitterion + S-methyl-L-methionine -> hydron + 2 L-methionine  (cytosol)
   Genes: GAP

12. methionine adenosyltransferase, EC 2.5.1.6
   ATP(4-) + H2O + L-methionine -> (S)-S-adenosyl-L-methionine + phosphate + diphosphate(3-)  (cytosol)
   Genes: LGEPGJDI_00864

13. methionine oxidation (spontaneous)
   hydrogen peroxide + L-methionine -> H2O + L-methionine (S)-S-oxide  (cytosol)
   Genes: none (spontaneous)

14. methionine oxidation 2 (spontaneous)
   hydrogen peroxide + L-methionine -> H2O + L-methionine (R)-S-oxide  (cytosol)
   Genes: none (spontaneous)

Subsystem: Methionine Metabolism